One subsystem of bin28_SPAdes_re-assembly_contigs.fa_assembly.RAST.mdl (vicru93/Community-scale-metabolic-modelling-in-AD), a genome-scale metabolic model of an organism or community that the file does not name: 15 reactions and 18 genes.
The model file names no subsystems; reactions are grouped by the subsystem or pathway that their identifiers have in BiGG, VMH, KEGG or MetaCyc, so a group may be only a fragment of its pathway.

reaction | equation | compartment | EC | gene rule | PMID
Proline dehydrogenase | FAD + L-Proline <-> FADH2 + 1-Pyrroline-5-carboxylate | cytosol | 1.5.99.8 | bin28_SPAdes_re-assembly_contigs.fa_assembly.RAST.CDS.817_mRNA and bin28_SPAdes_re-assembly_contigs.fa_assembly.RAST.CDS.817 | -
N2-Acetyl-L-ornithine:2-oxoglutarate aminotransferase | 2-Oxoglutarate + N-Acetylornithine <-> L-Glutamate + 2-Acetamido-5-oxopentanoate | cytosol | 2.6.1.11 | bin28_SPAdes_re-assembly_contigs.fa_assembly.RAST.CDS.798 and bin28_SPAdes_re-assembly_contigs.fa_assembly.RAST.CDS.798_mRNA | -
Acetyl-CoA:L-glutamate N-acetyltransferase | Acetyl-CoA + L-Glutamate -> CoA + H+ + N-Acetyl-L-glutamate | cytosol | 2.3.1.1 | bin28_SPAdes_re-assembly_contigs.fa_assembly.RAST.CDS.3083_mRNA and bin28_SPAdes_re-assembly_contigs.fa_assembly.RAST.CDS.3083 | -
L-Ornithine:2-oxo-acid aminotransferase | 2-Oxoglutarate + Ornithine <-> L-Glutamate + L-Glutamate5-semialdehyde | cytosol | 2.6.1.13 | bin28_SPAdes_re-assembly_contigs.fa_assembly.RAST.CDS.2359 and bin28_SPAdes_re-assembly_contigs.fa_assembly.RAST.CDS.2359_mRNA | -
ATP:L-glutamate 5-phosphotransferase | ATP + L-Glutamate -> L-Glutamyl 5-phosphate + ADP | cytosol | 2.7.2.11 | - | -
L-glutamate-5-semialdehyde:NADP+ 5-oxidoreductase (phosphorylating) | NADPH + H+ + L-Glutamyl 5-phosphate -> NADP + Phosphate + L-Glutamate5-semialdehyde | cytosol | 1.2.1.41 | - | -
L-Glutamate 5-semialdehyde:NAD+ oxidoreductase | H2O + NAD + L-Glutamate5-semialdehyde -> NADH + L-Glutamate + 2 H+ | cytosol | 1.5.1.12, 1.2.1.88 | (bin28_SPAdes_re-assembly_contigs.fa_assembly.RAST.CDS.1110_mRNA and bin28_SPAdes_re-assembly_contigs.fa_assembly.RAST.CDS.1110) or bin28_SPAdes_re-assembly_contigs.fa_assembly.RAST.CDS.1110 | -
L-glutamate 5-semialdehyde dehydratase (spontaneous) | L-Glutamate5-semialdehyde -> H2O + H+ + 1-Pyrroline-5-carboxylate | cytosol | - | - | -
L-arginine carboxy-lyase (agmatine-forming) | L-Arginine + H+ -> CO2 + Agmatine | cytosol | 4.1.1.19 | bin28_SPAdes_re-assembly_contigs.fa_assembly.RAST.CDS.753 and bin28_SPAdes_re-assembly_contigs.fa_assembly.RAST.CDS.753_mRNA | -
Agmatine amidinohydrolase | H2O + Agmatine -> Urea + Putrescine | cytosol | 3.5.3.11 | bin28_SPAdes_re-assembly_contigs.fa_assembly.RAST.CDS.1306_mRNA and bin28_SPAdes_re-assembly_contigs.fa_assembly.RAST.CDS.1306 | -
4-Aminobutyraldehyde:NAD+ oxidoreductase | H2O + NADP + 4-Aminobutanal -> NADPH + 2 H+ + GABA | cytosol | 1.2.1.3 | bin28_SPAdes_re-assembly_contigs.fa_assembly.RAST.CDS.1602 and bin28_SPAdes_re-assembly_contigs.fa_assembly.RAST.CDS.1602_mRNA | -
4-aminobutanal:NAD+ 1-oxidoreductase | H2O + NAD + 4-Aminobutanal -> NADH + 2 H+ + GABA | cytosol | 1.2.1.-, 1.2.1.3, 1.2.1.19 | bin28_SPAdes_re-assembly_contigs.fa_assembly.RAST.CDS.1602 and bin28_SPAdes_re-assembly_contigs.fa_assembly.RAST.CDS.1602_mRNA | -
Carbamoyl-phosphate:L-ornithine carbamoyltransferase | Ornithine + Carbamoylphosphate -> Phosphate + H+ + Citrulline | cytosol | 2.1.3.3 | bin28_SPAdes_re-assembly_contigs.fa_assembly.RAST.CDS.1887 and bin28_SPAdes_re-assembly_contigs.fa_assembly.RAST.CDS.1887_mRNA | -
rxn05129 | Phosphocreatine -> Phosphate + Creatinine | cytosol | - | - | -
L-ornithine carboxy-lyase (putrescine-forming) | Ornithine + H+ -> CO2 + Putrescine | cytosol | 4.1.1.17 | - | -

Subsystem: Arginine and proline metabolism